universal_model_io (krotlkpt/D_glgC_FBA): Nucleotides and nucleic acids
Organism: an organism or community that the file does not name
19 reactions.
The model file names no subsystems; reactions are grouped by the subsystem or pathway that their identifiers have in BiGG, VMH, KEGG or MetaCyc, so a group may be only a fragment of its pathway.

- 2',3'-Cyclic UMP + H2O -> 3 UMP C9H11N2O9P + H+ in the cytosol. 2  3  cyclic nucleotide 2  phosphodiesterase  2  3  cyclic UMP (EC 3.1.4.16), no gene assigned.
- 3 UMP C9H11N2O9P + H2O -> Phosphate + Uridine in the cytosol. 3  nucleotidase  3  UMP (EC 3.1.3.6), no gene assigned.
- 2',3'-Cyclic CMP + H2O -> 3 CMP C9H12N3O8P + H+ in the cytosol. 2  3  cyclic nucleotide 2  phosphodiesterase  2  3  cyclic CMP (EC 3.1.4.16), no gene assigned.
- 3 CMP C9H12N3O8P + H2O -> Cytidine + Phosphate in the cytosol. 3  nucleotidase  3  cMP (EC 3.1.3.6), no gene assigned.
- GTP C10H12N5O14P3 + Nicotinamide adenine dinucleotide -> GDP C10H12N5O11P2 + H+ + Nicotinamide adenine dinucleotide phosphate in the cytosol. NAD kinase  GTP (EC 2.7.1.23), no gene assigned.
- DGTP C10H12N5O13P3 + Nicotinamide adenine dinucleotide -> DGDP C10H12N5O10P2 + H+ + Nicotinamide adenine dinucleotide phosphate in the cytosol. NAD kinase  dGTP (EC 2.7.1.23), no gene assigned.
- ATP C10H12N5O13P3 + N2-Formyl-N1-(5-phospho-D-ribosyl)glycinamide + L-Glutamine + H2O -> ADP C10H12N5O10P2 + 2-(Formamido)-N1-(5-phospho-D-ribosyl)acetamidine + L-Glutamate + 2 H+ + Phosphate in the cytosol. Phosphoribosylformylglycinamidine synthase (EC 6.3.5.3), no gene assigned.
- ATP C10H12N5O13P3 + 2-(Formamido)-N1-(5-phospho-D-ribosyl)acetamidine -> ADP C10H12N5O10P2 + 5-amino-1-(5-phospho-D-ribosyl)imidazole + H+ + Phosphate in the cytosol. Phosphoribosylaminoimidazole synthetase (EC 6.3.3.1), no gene assigned.
- 2 H2O + O2 + Urate C5H4N4O3 -> Allantoin + CO2 + Hydrogen peroxide in the cytosol. Uricase (EC 1.7.3.3), no gene assigned.
- 2',3'-Cyclic AMP + H2O -> 3 AMP C10H12N5O7P + H+ in the cytosol. 2  3  cyclic nucleotide 2  phosphodiesterase  2  3  cyclc AMP (EC 3.1.4.16), no gene assigned.
- 3 AMP C10H12N5O7P + H2O -> Adenosine + Phosphate in the cytosol. 3  nucleotidase  3  AMP (EC 3.1.3.6), no gene assigned.
- 2',3'-Cyclic GMP + H2O -> Guanosine 3 phosphate C10H12N5O8P + H+ in the cytosol. 2  3  cyclic nucleotide 2  phosphodiesterase  2  3   cyclic GMP (EC 3.1.4.16), no gene assigned.
- Guanosine 3 phosphate C10H12N5O8P + H2O -> Guanosine + Phosphate in the cytosol. 3  nucleotidase  guanosine 3  phosphate (EC 3.1.3.6), no gene assigned.
- ATP C10H12N5O13P3 + Deoxycytidine -> ADP C10H12N5O10P2 + DCMP C9H12N3O7P + H+ in the cytosol. Deoxycytidine kinase (EC 2.7.1.145, 2.7.1.213, 2.7.1.74), no gene assigned.
- ATP C10H12N5O13P3 + Deoxyinosine -> ADP C10H12N5O10P2 + DIMP C10H12N4O7P in the cytosol. Deoxyinosine kinase, no gene assigned.
- DATP C10H12N5O12P3 + Nicotinamide adenine dinucleotide -> DADP C10H12N5O9P2 + H+ + Nicotinamide adenine dinucleotide phosphate in the cytosol. NAD kinase  dATP (EC 2.7.1.23), no gene assigned.
- DCTP C9H12N3O13P3 + Nicotinamide adenine dinucleotide -> DCDP C9H12N3O10P2 + H+ + Nicotinamide adenine dinucleotide phosphate in the cytosol. NAD kinase  dCTP (EC 2.7.1.23), no gene assigned.
- DTTP C10H13N2O14P3 + Nicotinamide adenine dinucleotide -> DTDP C10H13N2O11P2 + H+ + Nicotinamide adenine dinucleotide phosphate in the cytosol. NAD kinase  dTTP (EC 2.7.1.23), no gene assigned.
- H+ + Nebularine C10H12N4O4 + Phosphate -> Purine C5H5N4 + Alpha-D-Ribose 1-phosphate in the cytosol. Purine nucleoside phosphorylase  nebularine (EC 2.4.2.1), no gene assigned.